The Consensus Genome-Scale Metabolic Model of Yeast (hongzhonglu/digital_cell_course): genome-scale metabolic model of Saccharomyces cerevisiae S288C
File BY4741_Unstressed_1784042189_BY90.xml in the GitHub repository hongzhonglu/digital_cell_course.

The model has 2667 reactions, 2301 metabolites and 755 genes. Metabolites by compartment: cytoplasm 705, extracellular 277, mitochondrion 270, endoplasmic reticulum membrane 228, lipid particle 125, mitochondrial membrane 114, endoplasmic reticulum 107, cell envelope 87, vacuolar membrane 78, Golgi membrane 78, nucleus 72, Golgi 58, peroxisome 54, vacuole 48.

Subsystems (reactions, genes):
- Exchange reaction: 273, 0
- Transport [c, e]: 209, 82
- Glycerolipid metabolism: 189, 24
- SLIME reaction: 188, 0
- Transport [c, m]: 105, 21
- Glycerophospholipid metabolism: 102, 17
- Sphingoglycolipid metabolism: 80, 2
- Transport [erm, lp]: 78, 0
- Sphingolipid metabolism: 77, 7
- Purine metabolism: 72, 41
- Transport [c, erm]: 72, 3
- Transport [ce, erm]: 60, 2
- Pyrimidine metabolism: 54, 29
- Transport [c, n]: 49, 0
- Inositol phosphate metabolism: 42, 10
- Transport [er, g]: 40, 0
- Transport [erm, gm]: 40, 3
- Transport [erm, vm]: 40, 0
- Transport [c, v]: 37, 9
- Fatty acid biosynthesis: 34, 11
- Transport [c, ce]: 34, 10
- Transport [c, lp]: 34, 0
- Steroid biosynthesis: 30, 17
- Transport [erm, mm]: 30, 0
- Transport [c, er]: 28, 4
- Transport [c, p]: 28, 1
- Glycine, serine and threonine metabolism: 27, 22
- Biosynthesis of unsaturated fatty acids: 25, 6
- Fatty acid ester pathway: 25, 24
- tRNA metabolism: 23, 24
- Glycolysis / gluconeogenesis: 23, 37
- Cysteine and methionine metabolism: 22, 27
- Arginine and proline metabolism: 21, 12
- Valine, leucine and isoleucine metabolism: 19, 10
- Phenylalanine, tyrosine and tryptophan biosynthesis: 18, 13
- Citrate cycle (TCA cycle): 18, 24
- Nicotinate and nicotinamide metabolism: 16, 12
- Alanine, aspartate and glutamate metabolism: 15, 17
- Transport [c, g]: 14, 2
- Transport [c, mm]: 14, 0
- Sulfur metabolism: 13, 12
- Tryptophan metabolism: 13, 10
- Pentose phosphate pathway: 13, 19
- Transport [c, vm]: 13, 0
- Porphyrin and chlorophyll metabolism: 12, 20
- Pyruvate metabolism: 12, 13
- N-glycan biosynthesis: 12, 21
- Riboflavin metabolism: 11, 9
- Folate biosynthesis: 11, 8
- Histidine metabolism: 10, 7
- Pantothenate and coa biosynthesis: 10, 10
- Complex alcohol metabolism: 10, 12
- Terpenoid backbone biosynthesis: 10, 9
- Thiamine metabolism: 10, 7
- Dipeptidases: 10, 2
- Tyrosine metabolism: 9, 7
- Oxidative phosphorylation: 9, 53
- Fructose and mannose metabolism: 9, 8
- Growth: 9, 0
- Lysine metabolism: 8, 13
- One carbon pool by folate: 8, 5
- Arginine biosynthesis: 8, 7
- Glutathione metabolism: 8, 16
- Transport [erm, n]: 8, 0
- Transport [vm, gm]: 8, 0
- Transport [vm, ce]: 8, 0
- Starch and sucrose metabolism: 7, 19
- Glyoxylate and dicarboxylate metabolism: 7, 3
- Amino sugar and nucleotide sugar metabolism: 7, 8
- Alternate carbon metabolism: 6, 3
- Nitrogen metabolism: 6, 2
- Transport [c, gm]: 6, 0
- Pentose and glucuronate interconversions: 5, 1
- Galactose metabolism: 5, 2
- Transport [p, m]: 5, 0
- Phenylalanine metabolism: 4, 7
- Beta-alanine metabolism: 4, 3
- C5-branched dibasic acid metabolism: 4, 3
- Transport [erm, er]: 4, 0
- Transport [m, mm]: 4, 2
- Ubiquinone and other terpenoid-quinone biosynthesis: 3, 0
- Cellular response to anaerobic conditions: 3, 2
- Biotin metabolism: 2, 1
- Butanoate metabolism: 2, 3
- Fatty acid degradation: 2, 1
- Glycosylphosphatidylinositol (gpi)-anchor biosynthesis: 2, 3
- Vitamin b6 metabolism: 2, 1
- Superoxide metabolism: 2, 2
- Lipoic acid metabolism: 2, 1
- Taurine and hypotaurine metabolism: 2, 0
- Transport [e, ce]: 1, 2
- Propanoate metabolism: 1, 0
- Transport [m, v]: 1, 2
- Other: 1, 1

Biomass reaction biomass pseudoreaction: 55.3 ATP + 55.3 H2O + lipid + protein + carbohydrate + RNA + DNA + cofactor + ion => 55.3 ADP + biomass + 55.3 H+ + 55.3 phosphate